One subsystem of AGORA 1.03 Providencia rustigianii DSM 4541, a genome-scale metabolic model of Providencia rustigianii DSM 4541: 13 reactions and 36 genes.

1. 3-deoxy-D-arabino-heptulosonate 7-phosphate synthetase, EC 2.5.1.54
   D-Erythrose 4-phosphate + Water + Phosphoenolpyruvate => 2-Dehydro-3-deoxy-D-arabino-heptonate 7-phosphate + hydrogenphosphate  (cytosol)
   Genes: (500637.6.peg.1101 and 500637.6.peg.2695) or (500637.6.peg.1101 and 500637.6.peg.2826) or (500637.6.peg.1101 and 500637.6.peg.320) or (500637.6.peg.1101 and 500637.6.peg.4039) or (500637.6.peg.1101 and 500637.6.peg.4539) or (500637.6.peg.1101 and 500637.6.peg.6472) or (500637.6.peg.2695 and 500637.6.peg.5258) or (500637.6.peg.2826 and 500637.6.peg.5258) or (500637.6.peg.320 and 500637.6.peg.5258) or (500637.6.peg.4039 and 500637.6.peg.5258) or (500637.6.peg.4539 and 500637.6.peg.5258) or (500637.6.peg.5258 and 500637.6.peg.6472)

2. 3-dehydroquinate synthase, EC 4.2.3.4
   2-Dehydro-3-deoxy-D-arabino-heptonate 7-phosphate => 3-Dehydroquinate + hydrogenphosphate  (cytosol)
   Genes: 500637.6.peg.1123 or 500637.6.peg.5237

3. 3-dehydroquinate dehydratase, irreversible, EC 4.2.1.10
   3-Dehydroquinate => 3-Dehydroshikimate + Water  (cytosol)
   Genes: 500637.6.peg.5475 or 500637.6.peg.881

4. shikimate dehydrogenase, EC 1.1.1.25, 1.1.1.282
   3-Dehydroshikimate + proton + Nicotinamide adenine dinucleotide phosphate - reduced <=> Nicotinamide adenine dinucleotide phosphate + Shikimate  (cytosol)
   Genes: 500637.6.peg.1486 or 500637.6.peg.7087

5. shikimate kinase, EC 2.7.1.71
   ATP + Shikimate => ADP + proton + Shikimate 5-phosphate  (cytosol)
   Genes: 500637.6.peg.1124 or 500637.6.peg.301 or 500637.6.peg.5236 or 500637.6.peg.6491

6. 3-phosphoshikimate 1-carboxyvinyltransferase, EC 2.5.1.19
   Phosphoenolpyruvate + Shikimate 5-phosphate <=> 5-O-(1-Carboxyvinyl)-3-phosphoshikimate + hydrogenphosphate  (cytosol)
   Genes: 500637.6.peg.3429 or 500637.6.peg.4331

7. chorismate synthase, EC 4.2.3.5
   5-O-(1-Carboxyvinyl)-3-phosphoshikimate => chorismate + hydrogenphosphate  (cytosol)
   Genes: 500637.6.peg.1648 or 500637.6.peg.5886

8. chorismate mutase, EC 5.4.99.5
   chorismate => Prephenate  (cytosol)
   Genes: 500637.6.peg.321 or 500637.6.peg.323 or 500637.6.peg.6469 or 500637.6.peg.6471

9. L-arogenate:2-oxoglutarate aminotransferase
   L-Arogenate + Oxaloacetate <=> L-aspartate(1-) + Prephenate  (cytosol)
   Genes: 500637.6.peg.1866 or 500637.6.peg.2563 or 500637.6.peg.5683 or 500637.6.peg.6825

10. prephenate dehydratase, EC 4.2.1.51, 4.2.1.91
   proton + Prephenate => carbon dioxide + Water + keto-phenylpyruvate  (cytosol)
   Genes: 500637.6.peg.323 or 500637.6.peg.6469

11. Phenylalanine Transaminase, EC 2.6.1.1, 2.6.1.5, 2.6.1.57
   2-Oxoglutarate + L-phenylalanine <=> L-glutamate(1-) + keto-phenylpyruvate  (cytosol)
   Genes: 500637.6.peg.3113 or 500637.6.peg.4446

12. Phenylacetaldehyde:NAD+ Oxidoreductase Phenylalanine Metabolism Styrene Degradation
   Water + Nicotinamide adenine dinucleotide + phenylacetaldehyde => 2 proton + Nicotinamide adenine dinucleotide - reduced + phenylacetate  (cytosol)
   Genes: 500637.6.peg.146 or 500637.6.peg.6775

13. Phenylacetate Coenzyme A Ligase, EC 6.2.1.30
   ATP + Coenzyme A + phenylacetate => AMP + phenylacetyl-CoA(4-) + Diphosphate  (cytosol)
   Genes: 500637.6.peg.1238 or 500637.6.peg.5121

Genes: 500637.6.peg.321, 500637.6.peg.323, 500637.6.peg.6469, 500637.6.peg.6471, 500637.6.peg.1648, 500637.6.peg.5886, 500637.6.peg.1101, 500637.6.peg.2695, 500637.6.peg.2826, 500637.6.peg.320, 500637.6.peg.4039, 500637.6.peg.4539, 500637.6.peg.6472, 500637.6.peg.5258, 500637.6.peg.1123, 500637.6.peg.5237, 500637.6.peg.5475, 500637.6.peg.881, 500637.6.peg.1866, 500637.6.peg.2563, 500637.6.peg.5683, 500637.6.peg.6825, 500637.6.peg.1238, 500637.6.peg.5121, 500637.6.peg.3113, 500637.6.peg.4446, 500637.6.peg.3429, 500637.6.peg.4331, 500637.6.peg.1486, 500637.6.peg.7087, 500637.6.peg.1124, 500637.6.peg.301, 500637.6.peg.5236, 500637.6.peg.6491, 500637.6.peg.146, 500637.6.peg.6775

Subsystem: Phenylalanine metabolism